One subsystem of 2702.501 (emmamglass/bacterialvaginosis_interactions), a genome-scale metabolic model of Gardnerella vaginalis: 4 reactions and 7 genes.
The model file names no subsystems; reactions are grouped by the subsystem or pathway that their identifiers have in BiGG, VMH, KEGG or MetaCyc, so a group may be only a fragment of its pathway.
Identifiers like bbf:BBB_0459 are KEGG genes, often of other species, which seem to stand in for this genome's matching genes.

1. Lactose galactohydrolase, EC 3.2.1.108
   beta-Lactose + H2O <-> beta D-Galactose + ALPHA-D-GLUCOSE  (cytosol)
   Genes: bbf:BBB_0459 or bbp:BBPR_0482

2. Sucrose Alpha-Glucohydrolase, EC 3.2.1.10, 3.2.1.20, 3.2.1.26
   Sucrose + H2O <-> D-Fructose + ALPHA-D-GLUCOSE  (cytosol)
   Genes: gwc:GWCH70_0704 or gva:HMPREF0424_1332

3. 4-epimerase, EC 5.1.3.2
   UDP-glucose <-> UDP-galactose  (cytosol)
   Genes: gva:HMPREF0424_1119

4. UDP-D-galactopyranose furanomutase, EC 5.4.99.9
   UDP-galactose <-> UDP-D-galacto-1,4-furanose  (cytosol)
   Genes: gva:HMPREF0424_1179 or lacy:A4V08_23345

Subsystem: Galactose metabolism